Cardiolipin Biosynthesis CL(a-13:0/17:0/i-24:0/a-25:0) (SMP0302424)

Organism: Mus musculus
Category: Metabolite Pathway / Metabolic

Summary
Cardiolipin (CL) is an important component of the inner mitochondrial membrane where it constitutes about 20% of the total lipid composition. It is essential for the optimal function of numerous enzymes that are involved in mitochondrial energy metabolism (Wikipedia). Cardiolipin biosynthesis occurs mainly in the mitochondria, but there also exists an alternative synthesis route for CDP-diacylglycerol that takes place in the endoplasmic reticulum. This second route may supplement this pathway. All membrane-localized enzymes are coloured dark green in the image. First, dihydroxyacetone phosphate (or glycerone phosphate) from glycolysis is used by the cytosolic enzyme glycerol-3-phosphate dehydrogenase [NAD(+)] to synthesize sn-glycerol 3-phosphate. Second, the mitochondrial outer membrane enzyme glycerol-3-phosphate acyltransferase esterifies an acyl-group to the sn-1 position of sn-glycerol 3-phosphate to form 1-acyl-sn-glycerol 3-phosphate (lysophosphatidic acid or LPA). Third, the enzyme 1-acyl-sn-glycerol-3-phosphate acyltransferase converts LPA into phosphatidic acid (PA or 1,2-diacyl-sn-glycerol 3-phosphate) by esterifying an acyl-group to the sn-2 position of the glycerol backbone. PA is then transferred to the inner mitochondrial membrane to continue cardiolipin synthesis. Fourth, magnesium-dependent phosphatidate cytidylyltransferase catalyzes the conversion of PA into CDP-diacylglycerol. Fifth, CDP-diacylglycerol--glycerol-3-phosphate 3-phosphatidyltransferase synthesizes phosphatidylglycerophosphate (PGP). Sixth, phosphatidylglycerophosphatase and protein-tyrosine phosphatase dephosphorylates PGP to form phosphatidylglycerol (PG). Last, cardiolipin synthase catalyzes the synthesis of cardiolipin by transferring a phosphatidyl group from a second CDP-diacylglycerol to PG. It requires a divalent metal cation cofactor.

Proteins
Glycerol-3-phosphate dehydrogenase [NAD(+)], cytoplasmic (Gpd1, P13707); Glycerol-3-phosphate dehydrogenase [NAD(+)], cytoplasmic (Gpd1, Q5DTS5); 1-Acyl-sn-glycerol-3-phosphate acyltransferase epsilon (Agpat5, Q9D1E8); 1-acyl-sn-glycerol-3-phosphate acyltransferase epsilon (Agpat5, Q8CGN6); Phosphatidate cytidylyltransferase 2 (Cds2, Q99L43); Phosphatidate cytidylyltransferase 2 (Cds2, Q6NSU1); CDP-diacylglycerol--glycerol-3-phosphate 3-phosphatidyltransferase, mitochondrial (Pgs1, Q8BHF7); CDP-diacylglycerol--glycerol-3-phosphate 3-phosphatidyltransferase, mitochondrial (Pgs1, Q8R4R7); Phosphatidylglycerophosphatase and protein-tyrosine phosphatase 1 (Ptpmt1, Q66GT5); Phosphatidylglycerophosphatase and protein-tyrosine phosphatase 1 (Ptpmt1, Q9D622); Glycerol-3-phosphate acyltransferase; Cardiolipin synthase

Genes in the diagram
Gpam, Crls1

Metabolites
Anteisotridecanoyl-CoA; CDP-DG(i-24:0/a-25:0); Coenzyme A; Cytidine monophosphate; Cytidine triphosphate; Dihydroxyacetone phosphate; Glycerol 3-phosphate; Heptadecanoyl-CoA; Hydrogen Ion; LysoPA(a-13:0/0:0); NAD; NADH; PG(16:0/16:0); Phosphate; Pyrophosphate; Water

Reactions among these elements
1. Dihydroxyacetone phosphate + NADH => Glycerol 3-phosphate + NAD; catalyst: Glycerol-3-phosphate dehydrogenase [NAD(+)], cytoplasmic (Gpd1)
2. Anteisotridecanoyl-CoA + Glycerol 3-phosphate => Coenzyme A + LysoPA(a-13:0/0:0); catalyst: Glycerol-3-phosphate acyltransferase

References
PMID 3027100, PMID 3755721, PMID 3015943, PMID 1721057, PMID 16682971, PMID 16141072